Riboflavin metabolism in an organism or community that the file does not name
Subsystem of Clostridium_15 (cgj-tang/MAMBO_MCMC_run), a genome-scale metabolic model of an organism or community that the file does not name. It holds 8 reactions and 7 genes.
The model file names no subsystems; reactions are grouped by the subsystem or pathway that their identifiers have in BiGG, VMH, KEGG or MetaCyc, so a group may be only a fragment of its pathway.

1. 5-amino-6-(5-phosphoribitylamino)uracil:NADP+ 1'-oxidoreductase (rxn02474_c0), EC 1.1.1.193
   NADP + 5-Amino-6--5-phosphoribitylaminouracil ⇌ NADPH + H+ + 5-Amino-6--5-phosphoribosylaminouracil  (cytosol_0)
   Genes: kb|g.376.peg.2655

2. GTP 7,8-8,9-dihydrolase (pyrophosphate-forming) (rxn00300_c0), EC 3.5.4.25
   3 H2O + GTP → PPi + Formate + H+ + 2,5-Diamino-6-(5'-phosphoribosylamino)-4-pyrimidineone  (cytosol_0)
   Genes: kb|g.376.peg.2673

3. 2,5-Diamino-6-hydroxy-4-(5-phosphoribosylamino)-pyrimidine (rxn02475_c0), EC 3.5.4.26
   H2O + H+ + 2,5-Diamino-6-(5'-phosphoribosylamino)-4-pyrimidineone → NH3 + 5-Amino-6--5-phosphoribosylaminouracil  (cytosol_0)
   Genes: (kb|g.376.peg.2655) and (kb|g.376.peg.2655)

4. 3,4-Dihydroxy-2-butanone 4-phosphate synthase (rxn05040_c0), EC 4.1.99.12
   D-Ribulose5-phosphate → Formate + H+ + 3-4-dihydroxy-2-butanone4-phosphate  (cytosol_0)
   Genes: (kb|g.376.peg.2673) and ((kb|g.376.peg.2673) or (kb|g.376.peg.2337) or (kb|g.376.peg.2316))

5. 6,7-Dimethyl-8-(1-D-ribityl)lumazine:6,7-dimethyl-8-(1-D-ribityl) (rxn03080_c0), EC 2.5.1.78
   4--1-D-Ribitylamino-5-aminouracil + 3-4-dihydroxy-2-butanone4-phosphate ⇌ 2 H2O + Phosphate + H+ + 6-7-Dimethyl-8--1-D-ribityllumazine  (cytosol_0)
   Genes: kb|g.376.peg.2781

6. 6,7-Dimethyl-8-(1-D-ribityl)lumazine:6,7-dimethyl-8-(1-D-ribityl) (rxn00048_c0), EC 2.5.1.9
   2 6-7-Dimethyl-8--1-D-ribityllumazine → Riboflavin + 4--1-D-Ribitylamino-5-aminouracil  (cytosol_0)
   Genes: kb|g.376.peg.2078

7. ATP:riboflavin 5'-phosphotransferase (rxn00392_c0), EC 2.7.1.26
   ATP + Riboflavin ⇌ ADP + FMN  (cytosol_0)
   Genes: (kb|g.376.peg.882) and (kb|g.376.peg.882)

8. ATP:FMN adenylyltransferase (rxn00122_c0), EC 2.7.7.2
   ATP + FMN → PPi + FAD  (cytosol_0)
   Genes: (kb|g.376.peg.882) and (kb|g.376.peg.882)